One subsystem of mergedModel (LewisLabUCSD/celegans_reconciliation), a genome-scale metabolic model of Caenorhabditis elegans: 4 reactions and 71 genes.

reaction | equation | compartment | EC | gene rule | PMID
GLNLASE c | L-gulono-1,4-lactone + H2O <-> L-Gulonate + H+ | cytosol | - | - | -
UDPGNP c | H2O + UDP-D-glucuronate -> H+ + UDP + D-Glucuronate | cytosol | 2.4.1.17, 3.2.1 | (C03A7.13 [WBGene00015371] or C55H1.1 [WBGene00016959] or F10D2.8 [WBGene00017337] or F54C1.1 [WBGene00018789] or H10D18.6 [WBGene00019181] or ugt-67 [WBGene00019235] or K04A8.10 [WBGene00019379] or ugt-1 [WBGene00007072] or ugt-10 [WBGene00020594] or ugt-11 [WBGene00020593] or ugt-12 [WBGene00020592] or ugt-13 [WBGene00019232] or ugt-14 [WBGene00019233] or ugt-15 [WBGene00008097] or ugt-16 [WBGene00013901] or ugt-17 [WBGene00007422] or ugt-18 [WBGene00013900] or ugt-19 [WBGene00019515] or ugt-2 [WBGene00007073] or ugt-20 [WBGene00019516] or ugt-21 [WBGene00007885] or ugt-22 [WBGene00007455] or ugt-23 [WBGene00007650] or ugt-24 [WBGene00016762] or ugt-25 [WBGene00015692] or ugt-26 [WBGene00015695] or ugt-27 [WBGene00015694] or ugt-29 [WBGene00021709] or ugt-3 [WBGene00013903] or ugt-30 [WBGene00011340] or ugt-31 [WBGene00021464] or ugt-32 [WBGene00018543] or ugt-33 [WBGene00007946] or ugt-34 [WBGene00009255] or ugt-35 [WBGene00044286] or ugt-36 [WBGene00017315] or ugt-37 [WBGene00017332] or ugt-38 [WBGene00017333] or ugt-39 [WBGene00017329] or ugt-4 [WBGene00013905] or ugt-40 [WBGene00017331] or ugt-41 [WBGene00017336] or ugt-42 [WBGene00017959] or ugt-43 [WBGene00008485] or ugt-44 [WBGene00008486] or ugt-45 [WBGene00021372] or ugt-46 [WBGene00015141] or ugt-47 [WBGene00011006] or ugt-48 [WBGene00015965] or ugt-49 [WBGene00007070] or ugt-5 [WBGene00013906] or ugt-50 [WBGene00011564] or ugt-51 [WBGene00015369] or ugt-52 [WBGene00018931] or ugt-53 [WBGene00020182] or ugt-54 [WBGene00012013] or ugt-55 [WBGene00011452] or ugt-56 [WBGene00011453] or ugt-58 [WBGene00009450] or ugt-59 [WBGene00011238] or ugt-6 [WBGene00013904] or ugt-60 [WBGene00007402] or ugt-61 [WBGene00018206] or ugt-62 [WBGene00010904] or ugt-63 [WBGene00015449] or ugt-64 [WBGene00015577] or ugt-65 [WBGene00008583] or ugt-7 [WBGene00015739] or ugt-8 [WBGene00019234] or ugt-9 [WBGene00020587]) and (Y105E8B.9 [WBGene00013693]) | -
L-gulonolactone oxidase | L-gulono-1,4-lactone + O2 -> Hydrogen peroxide + L-xylo-hexulonolactone | cytosol | - | - | -
RXN3DJ 13 c | L-xylo-hexulonolactone -> 2 H+ + L-ascorbate | cytosol | - | - | -

Subsystem: L-ascorbate biosynthesis